One subsystem of AGORA2 Blautia nov ERR2230130, a genome-scale metabolic model of Blautia nov ERR2230130, version 2.01: 117 reactions and 121 genes (part 1 of 2).

1. 1,2 diacylglycerol transport (extracellular to cytoplasm, n-C18:0)
   1,2-Diacyl-sn-glycerol (dioctadecanoyl, n-C18:0) [extracellular space] => 1,2-Diacyl-sn-glycerol (dioctadecanoyl, n-C18:0) [cytosol]

2. Acetaldehyde Reversible Transport
   Acetaldehyde [extracellular space] <=> Acetaldehyde [cytosol]

3. N-Acetyl-D-glucosamine transport via PEP:Pyr PTS, EC 2.7.1.69
   N-acetyl-D-glucosamine [extracellular space] + Phosphoenolpyruvate [cytosol] => N-acetyl-D-glucosamine 6-phosphate(2-) [cytosol] + Pyruvate [cytosol]
   Genes: (ERR2230130.contigs.RAST.CDS.1029 or ERR2230130.contigs.RAST.CDS.2111) and ERR2230130.contigs.RAST.CDS.196 and unknown gene and ERR2230130.contigs.RAST.CDS.196

4. acetate transporter
   Acetate [extracellular space] <=> Acetate [cytosol]

5. Adenosylcobalamin transport via ABC system
   Adenosylcobalamin [extracellular space] + ATP [cytosol] + H2O [cytosol] => Adenosylcobalamin [cytosol] + ADP [cytosol] + H+ [cytosol] + phosphate [cytosol]
   Genes: ERR2230130.contigs.RAST.CDS.1825 and ERR2230130.contigs.RAST.CDS.1824 and ERR2230130.contigs.RAST.CDS.1826

6. L-alanyl-L-aspartate transport via ABC system
   L-alanyl-L-aspartate [extracellular space] + ATP [cytosol] + H2O [cytosol] => ADP [cytosol] + L-alanyl-L-aspartate [cytosol] + H+ [cytosol] + phosphate [cytosol]
   Genes: (ERR2230130.contigs.RAST.CDS.2925 or ERR2230130.contigs.RAST.CDS.1938 or ERR2230130.contigs.RAST.CDS.840) or (ERR2230130.contigs.RAST.CDS.838 or ERR2230130.contigs.RAST.CDS.2918) or (ERR2230130.contigs.RAST.CDS.2920 or ERR2230130.contigs.RAST.CDS.2924 or ERR2230130.contigs.RAST.CDS.839 or ERR2230130.contigs.RAST.CDS.1939) or (ERR2230130.contigs.RAST.CDS.836 or ERR2230130.contigs.RAST.CDS.2919 or ERR2230130.contigs.RAST.CDS.2923 or ERR2230130.contigs.RAST.CDS.400)

7. L-alanyl-L-glutamine transport via ABC system
   L-alanyl-L-glutamine [extracellular space] + ATP [cytosol] + H2O [cytosol] => ADP [cytosol] + L-alanyl-L-glutamine [cytosol] + H+ [cytosol] + phosphate [cytosol]
   Genes: (ERR2230130.contigs.RAST.CDS.2925 or ERR2230130.contigs.RAST.CDS.1938 or ERR2230130.contigs.RAST.CDS.840) or (ERR2230130.contigs.RAST.CDS.2918 or ERR2230130.contigs.RAST.CDS.838) or (ERR2230130.contigs.RAST.CDS.1939 or ERR2230130.contigs.RAST.CDS.2920 or ERR2230130.contigs.RAST.CDS.2924 or ERR2230130.contigs.RAST.CDS.839) or (ERR2230130.contigs.RAST.CDS.2923 or ERR2230130.contigs.RAST.CDS.2919 or ERR2230130.contigs.RAST.CDS.836 or ERR2230130.contigs.RAST.CDS.400)

8. L-alanyl-L-glutamate transport via ABC system
   L-alanyl-L-glutamate [extracellular space] + ATP [cytosol] + H2O [cytosol] => ADP [cytosol] + L-alanyl-L-glutamate [cytosol] + H+ [cytosol] + phosphate [cytosol]
   Genes: (ERR2230130.contigs.RAST.CDS.2925 or ERR2230130.contigs.RAST.CDS.1938 or ERR2230130.contigs.RAST.CDS.840) or (ERR2230130.contigs.RAST.CDS.2918 or ERR2230130.contigs.RAST.CDS.838) or (ERR2230130.contigs.RAST.CDS.2920 or ERR2230130.contigs.RAST.CDS.2924 or ERR2230130.contigs.RAST.CDS.839 or ERR2230130.contigs.RAST.CDS.1939) or (ERR2230130.contigs.RAST.CDS.836 or ERR2230130.contigs.RAST.CDS.2923 or ERR2230130.contigs.RAST.CDS.2919 or ERR2230130.contigs.RAST.CDS.400)

9. L-alanylglycine transport via ABC system
   L-alanylglycine [extracellular space] + ATP [cytosol] + H2O [cytosol] => ADP [cytosol] + L-alanylglycine [cytosol] + H+ [cytosol] + phosphate [cytosol]
   Genes: (ERR2230130.contigs.RAST.CDS.2925 or ERR2230130.contigs.RAST.CDS.840 or ERR2230130.contigs.RAST.CDS.1938) or (ERR2230130.contigs.RAST.CDS.2918 or ERR2230130.contigs.RAST.CDS.838) or (ERR2230130.contigs.RAST.CDS.2920 or ERR2230130.contigs.RAST.CDS.2924 or ERR2230130.contigs.RAST.CDS.839 or ERR2230130.contigs.RAST.CDS.1939) or (ERR2230130.contigs.RAST.CDS.400 or ERR2230130.contigs.RAST.CDS.2923 or ERR2230130.contigs.RAST.CDS.2919 or ERR2230130.contigs.RAST.CDS.836)

10. L-alanyl-L-histidine transport via ABC system
   L-alanyl-L-histidine [extracellular space] + ATP [cytosol] + H2O [cytosol] => ADP [cytosol] + L-alanyl-L-histidine [cytosol] + H+ [cytosol] + phosphate [cytosol]
   Genes: (ERR2230130.contigs.RAST.CDS.2925 or ERR2230130.contigs.RAST.CDS.1938 or ERR2230130.contigs.RAST.CDS.840) or (ERR2230130.contigs.RAST.CDS.2918 or ERR2230130.contigs.RAST.CDS.838) or (ERR2230130.contigs.RAST.CDS.839 or ERR2230130.contigs.RAST.CDS.2924 or ERR2230130.contigs.RAST.CDS.2920 or ERR2230130.contigs.RAST.CDS.1939) or (ERR2230130.contigs.RAST.CDS.836 or ERR2230130.contigs.RAST.CDS.2919 or ERR2230130.contigs.RAST.CDS.2923 or ERR2230130.contigs.RAST.CDS.400)

11. L-alanyl-L-leucine transport via ABC system
   L-alanyl-L-leucine [extracellular space] + ATP [cytosol] + H2O [cytosol] => ADP [cytosol] + L-alanyl-L-leucine [cytosol] + H+ [cytosol] + phosphate [cytosol]
   Genes: (ERR2230130.contigs.RAST.CDS.2925 or ERR2230130.contigs.RAST.CDS.1938 or ERR2230130.contigs.RAST.CDS.840) or (ERR2230130.contigs.RAST.CDS.2918 or ERR2230130.contigs.RAST.CDS.838) or (ERR2230130.contigs.RAST.CDS.1939 or ERR2230130.contigs.RAST.CDS.2924 or ERR2230130.contigs.RAST.CDS.839 or ERR2230130.contigs.RAST.CDS.2920) or (ERR2230130.contigs.RAST.CDS.400 or ERR2230130.contigs.RAST.CDS.2919 or ERR2230130.contigs.RAST.CDS.2923 or ERR2230130.contigs.RAST.CDS.836)

12. L-alanyl-L-threonine transport via ABC system
   L-alanyl-L-threonine [extracellular space] + ATP [cytosol] + H2O [cytosol] => ADP [cytosol] + L-alanyl-L-threonine [cytosol] + H+ [cytosol] + phosphate [cytosol]
   Genes: (ERR2230130.contigs.RAST.CDS.1938 or ERR2230130.contigs.RAST.CDS.2925 or ERR2230130.contigs.RAST.CDS.840) or (ERR2230130.contigs.RAST.CDS.838 or ERR2230130.contigs.RAST.CDS.2918) or (ERR2230130.contigs.RAST.CDS.2920 or ERR2230130.contigs.RAST.CDS.839 or ERR2230130.contigs.RAST.CDS.2924 or ERR2230130.contigs.RAST.CDS.1939) or (ERR2230130.contigs.RAST.CDS.2919 or ERR2230130.contigs.RAST.CDS.2923 or ERR2230130.contigs.RAST.CDS.836 or ERR2230130.contigs.RAST.CDS.400)

13. L-alanine transport in via proton symport
   L-alanine [extracellular space] + H+ [extracellular space] => L-alanine [cytosol] + H+ [cytosol]
   Genes: ERR2230130.contigs.RAST.CDS.2060

14. Alanine-Sodium symporter
   L-alanine [extracellular space] + Sodium [extracellular space] <=> L-alanine [cytosol] + Sodium [cytosol]
   Genes: ERR2230130.contigs.RAST.CDS.978

15. arbutin transport via PEP:Pyr PTS
   Arbutin [extracellular space] + Phosphoenolpyruvate [cytosol] => Arbutin 6-phosphate [cytosol] + Pyruvate [cytosol]
   Genes: (ERR2230130.contigs.RAST.CDS.1029 or ERR2230130.contigs.RAST.CDS.2111) and ERR2230130.contigs.RAST.CDS.195 and ERR2230130.contigs.RAST.CDS.195 and ERR2230130.contigs.RAST.CDS.195 and unknown gene

16. L-arabinose transport via ABC system, EC 3.6.3.17
   L-arabinose [extracellular space] + ATP [cytosol] + H2O [cytosol] => ADP [cytosol] + L-arabinose [cytosol] + H+ [cytosol] + phosphate [cytosol]
   Genes: ((ERR2230130.contigs.RAST.CDS.2468 or ERR2230130.contigs.RAST.CDS.3041 or ERR2230130.contigs.RAST.CDS.3309 or ERR2230130.contigs.RAST.CDS.54) and (ERR2230130.contigs.RAST.CDS.2467 or ERR2230130.contigs.RAST.CDS.3042) and (ERR2230130.contigs.RAST.CDS.3040 or ERR2230130.contigs.RAST.CDS.3308 or ERR2230130.contigs.RAST.CDS.1560 or ERR2230130.contigs.RAST.CDS.2469)) or ERR2230130.contigs.RAST.CDS.1149 or ERR2230130.contigs.RAST.CDS.1448 or ERR2230130.contigs.RAST.CDS.1447 or (ERR2230130.contigs.RAST.CDS.19 or ERR2230130.contigs.RAST.CDS.1446)

17. Biotin transport via ABC system
   ATP [cytosol] + Biotin [extracellular space] + H2O [cytosol] => ADP [cytosol] + Biotin [cytosol] + H+ [cytosol] + phosphate [cytosol]
   Genes: ERR2230130.contigs.RAST.CDS.3013 or ERR2230130.contigs.RAST.CDS.3457

18. Calcium transport via proton antiport, irreversible
   calcium(2+) [extracellular space] + H+ [cytosol] => calcium(2+) [cytosol] + H+ [extracellular space]

19. Cob(1)alamin transport via ABC system, EC 3.6.3.33
   ATP [cytosol] + Cob(I)alamin [extracellular space] + H2O [cytosol] => ADP [cytosol] + Cob(I)alamin [cytosol] + H+ [cytosol] + phosphate [cytosol]
   Genes: ERR2230130.contigs.RAST.CDS.1825 and ERR2230130.contigs.RAST.CDS.1824 and unknown gene and ERR2230130.contigs.RAST.CDS.1826

20. Cob(II)alamin transport via ABC system
   ATP [cytosol] + Cob(II)alamin [extracellular space] + H2O [cytosol] => ADP [cytosol] + Cob(II)alamin [cytosol] + H+ [cytosol] + phosphate [cytosol]
   Genes: ERR2230130.contigs.RAST.CDS.1825 and ERR2230130.contigs.RAST.CDS.1824 and ERR2230130.contigs.RAST.CDS.1826

21. cadmium transport out via ABC system, EC 3.6.3.3, 3.6.3.46
   ATP [cytosol] + Cadmium [cytosol] + H2O [cytosol] => ADP [cytosol] + Cadmium [extracellular space] + H+ [cytosol] + phosphate [cytosol]
   Genes: ERR2230130.contigs.RAST.CDS.1146 or ERR2230130.contigs.RAST.CDS.2244 or ERR2230130.contigs.RAST.CDS.3056

22. L-cysteinylglycine transport via ABC system
   ATP [cytosol] + L-cysteinylglycine [extracellular space] + H2O [cytosol] => ADP [cytosol] + L-cysteinylglycine [cytosol] + H+ [cytosol] + phosphate [cytosol]
   Genes: (ERR2230130.contigs.RAST.CDS.840 or ERR2230130.contigs.RAST.CDS.2925 or ERR2230130.contigs.RAST.CDS.1938) or (ERR2230130.contigs.RAST.CDS.838 or ERR2230130.contigs.RAST.CDS.2918) or (ERR2230130.contigs.RAST.CDS.1939 or ERR2230130.contigs.RAST.CDS.2924 or ERR2230130.contigs.RAST.CDS.839 or ERR2230130.contigs.RAST.CDS.2920) or (ERR2230130.contigs.RAST.CDS.400 or ERR2230130.contigs.RAST.CDS.2923 or ERR2230130.contigs.RAST.CDS.2919 or ERR2230130.contigs.RAST.CDS.836)

23. CO2 Transporter via Diffusion
   CO2 [extracellular space] <=> CO2 [cytosol]

24. cobalt transport in/out via permease (no H+)
   Co2+ [cytosol] <=> Co2+ [extracellular space]
   Genes: ERR2230130.contigs.RAST.CDS.2667

25. D-Alanine Transport via Proton Symport
   D-alanine [extracellular space] + H+ [extracellular space] <=> D-alanine [cytosol] + H+ [cytosol]
   Genes: ERR2230130.contigs.RAST.CDS.2060

26. M-diaminopimelic acid ABC transport
   meso-2,6-Diaminoheptanedioate [extracellular space] + ATP [cytosol] + H2O [cytosol] => meso-2,6-Diaminoheptanedioate [cytosol] + ADP [cytosol] + H+ [cytosol] + phosphate [cytosol]

27. Dextrin uptake via ABC transporter
   ATP [cytosol] + Dextrin [extracellular space] + H2O [cytosol] => ADP [cytosol] + Dextrin [cytosol] + H+ [cytosol] + phosphate [cytosol]

28. Deoxyribose transport via ABC system
   ATP [cytosol] + 2-deoxy-D-ribose [extracellular space] + H2O [cytosol] => ADP [cytosol] + 2-deoxy-D-ribose [cytosol] + H+ [cytosol] + phosphate [cytosol]
   Genes: ERR2230130.contigs.RAST.CDS.3506 and unknown gene and (ERR2230130.contigs.RAST.CDS.3513 or ERR2230130.contigs.RAST.CDS.3505) and unknown gene

29. D-Lactate Transport via Proton Symport
   H+ [extracellular space] + D-lactate [extracellular space] <=> H+ [cytosol] + D-lactate [cytosol]

30. ethanol reversible transport via proton symport
   Ethanol [extracellular space] + H+ [extracellular space] <=> Ethanol [cytosol] + H+ [cytosol]

31. iron (II) transport via ABC system
   ATP [cytosol] + Fe2+ [extracellular space] + H2O [cytosol] => ADP [cytosol] + Fe2+ [cytosol] + H+ [cytosol] + phosphate [cytosol]
   Genes: ERR2230130.contigs.RAST.CDS.1850 or ERR2230130.contigs.RAST.CDS.504

32. iron (III) transport via ABC system, EC 3.6.3.30
   ATP [cytosol] + Fe3+ [extracellular space] + H2O [cytosol] => ADP [cytosol] + Fe3+ [cytosol] + H+ [cytosol] + phosphate [cytosol]

33. Folate Transport via Proton Symport
   Folate [extracellular space] + H+ [extracellular space] <=> Folate [cytosol] + H+ [cytosol]

34. formate transport via diffusion
   Formate [extracellular space] <=> Formate [cytosol]

35. D-fructose transport via PEP:Pyr PTS
   D-Fructose [extracellular space] + Phosphoenolpyruvate [cytosol] => D-Fructose 1-phosphate [cytosol] + Pyruvate [cytosol]
   Genes: ERR2230130.contigs.RAST.CDS.2501 and (ERR2230130.contigs.RAST.CDS.1029 or ERR2230130.contigs.RAST.CDS.2111) and ERR2230130.contigs.RAST.CDS.2501 and ERR2230130.contigs.RAST.CDS.2501 and unknown gene

36. fumarate irreversible transport via symport
   Fumarate [extracellular space] + H+ [extracellular space] => Fumarate [cytosol] + H+ [cytosol]

37. Galactitol transport via PEP:Pyr PTS
   galactitol [extracellular space] + Phosphoenolpyruvate [cytosol] => Galactitol 1-phosphate [cytosol] + Pyruvate [cytosol]
   Genes: unknown gene and (ERR2230130.contigs.RAST.CDS.1029 or ERR2230130.contigs.RAST.CDS.2111) and unknown genes

38. D-galactose transport via ABC system, EC 3.6.3.17
   ATP [cytosol] + D-Galactose [extracellular space] + H2O [cytosol] => ADP [cytosol] + D-Galactose [cytosol] + H+ [cytosol] + phosphate [cytosol]

39. D-glucosamine transport via PEP:Pyr PTS
   D-Glucosamine [extracellular space] + Phosphoenolpyruvate [cytosol] => D-Glucosamine 6-phosphate [cytosol] + Pyruvate [cytosol]
   Genes: unknown gene and (ERR2230130.contigs.RAST.CDS.2111 or ERR2230130.contigs.RAST.CDS.1029)

40. D-glucose transport via ABC system, EC 3.6.3.17
   ATP [cytosol] + D-glucose [extracellular space] + H2O [cytosol] => ADP [cytosol] + D-glucose [cytosol] + H+ [cytosol] + phosphate [cytosol]
   Genes: ((ERR2230130.contigs.RAST.CDS.54 or ERR2230130.contigs.RAST.CDS.3309 or ERR2230130.contigs.RAST.CDS.3041 or ERR2230130.contigs.RAST.CDS.2468) and (ERR2230130.contigs.RAST.CDS.2467 or ERR2230130.contigs.RAST.CDS.3042) and (ERR2230130.contigs.RAST.CDS.3040 or ERR2230130.contigs.RAST.CDS.3308 or ERR2230130.contigs.RAST.CDS.2469 or ERR2230130.contigs.RAST.CDS.1560)) or ERR2230130.contigs.RAST.CDS.1149

41. D-glucose transport via PEP:Pyr PTS
   D-glucose [extracellular space] + Phosphoenolpyruvate [cytosol] => D-Glucose 6-phosphate [cytosol] + Pyruvate [cytosol]
   Genes: (unknown gene and (ERR2230130.contigs.RAST.CDS.1029 or ERR2230130.contigs.RAST.CDS.2111) and unknown genes or (ERR2230130.contigs.RAST.CDS.1886 and ERR2230130.contigs.RAST.CDS.1886)

42. L-glutamate transport via ABC system, EC 3.6.3.21
   ATP [cytosol] + L-glutamate [extracellular space] + H2O [cytosol] => ADP [cytosol] + L-glutamate [cytosol] + H+ [cytosol] + phosphate [cytosol]
   Genes: ERR2230130.contigs.RAST.CDS.1569

43. L-glutamate transport via proton symport, reversible
   L-glutamate [extracellular space] + H+ [extracellular space] <=> L-glutamate [cytosol] + H+ [cytosol]
   Genes: ERR2230130.contigs.RAST.CDS.3479 or ERR2230130.contigs.RAST.CDS.783 or ERR2230130.contigs.RAST.CDS.3291

44. Glycyl-L-asparagine transport via ABC system
   ATP [cytosol] + Glycyl-L-asparagine [extracellular space] + H2O [cytosol] => ADP [cytosol] + Glycyl-L-asparagine [cytosol] + H+ [cytosol] + phosphate [cytosol]
   Genes: (ERR2230130.contigs.RAST.CDS.1938 or ERR2230130.contigs.RAST.CDS.2925 or ERR2230130.contigs.RAST.CDS.840) or (ERR2230130.contigs.RAST.CDS.2918 or ERR2230130.contigs.RAST.CDS.838) or (ERR2230130.contigs.RAST.CDS.839 or ERR2230130.contigs.RAST.CDS.2924 or ERR2230130.contigs.RAST.CDS.2920 or ERR2230130.contigs.RAST.CDS.1939) or (ERR2230130.contigs.RAST.CDS.2923 or ERR2230130.contigs.RAST.CDS.2919 or ERR2230130.contigs.RAST.CDS.836 or ERR2230130.contigs.RAST.CDS.400)

45. Glycyl-L-aspartate transport via ABC system
   ATP [cytosol] + Glycyl-L-aspartate [extracellular space] + H2O [cytosol] => ADP [cytosol] + Glycyl-L-aspartate [cytosol] + H+ [cytosol] + phosphate [cytosol]
   Genes: (ERR2230130.contigs.RAST.CDS.1938 or ERR2230130.contigs.RAST.CDS.2925 or ERR2230130.contigs.RAST.CDS.840) or (ERR2230130.contigs.RAST.CDS.2918 or ERR2230130.contigs.RAST.CDS.838) or (ERR2230130.contigs.RAST.CDS.2920 or ERR2230130.contigs.RAST.CDS.839 or ERR2230130.contigs.RAST.CDS.2924 or ERR2230130.contigs.RAST.CDS.1939) or (ERR2230130.contigs.RAST.CDS.400 or ERR2230130.contigs.RAST.CDS.2923 or ERR2230130.contigs.RAST.CDS.2919 or ERR2230130.contigs.RAST.CDS.836)

46. sn-Glycerol 3-phosphate transport via ABC system, EC 3.6.3.20
   ATP [cytosol] + Glycerol 3-phosphate [extracellular space] + H2O [cytosol] => ADP [cytosol] + Glycerol 3-phosphate [cytosol] + H+ [cytosol] + phosphate [cytosol]
   Genes: (ERR2230130.contigs.RAST.CDS.1222 or ERR2230130.contigs.RAST.CDS.898) or ERR2230130.contigs.RAST.CDS.896 or (ERR2230130.contigs.RAST.CDS.895 or ERR2230130.contigs.RAST.CDS.1224)

47. Gly-Cys ABC transporter
   ATP [cytosol] + Gly-Cys [extracellular space] + H2O [cytosol] => ADP [cytosol] + Gly-Cys [cytosol] + H+ [cytosol] + phosphate [cytosol]
   Genes: (ERR2230130.contigs.RAST.CDS.2925 or ERR2230130.contigs.RAST.CDS.1938 or ERR2230130.contigs.RAST.CDS.840) or (ERR2230130.contigs.RAST.CDS.2918 or ERR2230130.contigs.RAST.CDS.838) or (ERR2230130.contigs.RAST.CDS.1939 or ERR2230130.contigs.RAST.CDS.2924 or ERR2230130.contigs.RAST.CDS.839 or ERR2230130.contigs.RAST.CDS.2920) or (ERR2230130.contigs.RAST.CDS.836 or ERR2230130.contigs.RAST.CDS.2923 or ERR2230130.contigs.RAST.CDS.2919 or ERR2230130.contigs.RAST.CDS.400)

48. Glycyl-L-glutamine transport via ABC system
   ATP [cytosol] + Glycyl-L-glutamine [extracellular space] + H2O [cytosol] => ADP [cytosol] + Glycyl-L-glutamine [cytosol] + H+ [cytosol] + phosphate [cytosol]
   Genes: (ERR2230130.contigs.RAST.CDS.840 or ERR2230130.contigs.RAST.CDS.2925 or ERR2230130.contigs.RAST.CDS.1938) or (ERR2230130.contigs.RAST.CDS.838 or ERR2230130.contigs.RAST.CDS.2918) or (ERR2230130.contigs.RAST.CDS.2920 or ERR2230130.contigs.RAST.CDS.2924 or ERR2230130.contigs.RAST.CDS.839 or ERR2230130.contigs.RAST.CDS.1939) or (ERR2230130.contigs.RAST.CDS.2919 or ERR2230130.contigs.RAST.CDS.2923 or ERR2230130.contigs.RAST.CDS.836 or ERR2230130.contigs.RAST.CDS.400)

49. Glycyl-L-glutamate transport via ABC system
   ATP [cytosol] + Glycyl-L-glutamate [extracellular space] + H2O [cytosol] => ADP [cytosol] + Glycyl-L-glutamate [cytosol] + H+ [cytosol] + phosphate [cytosol]
   Genes: (ERR2230130.contigs.RAST.CDS.1938 or ERR2230130.contigs.RAST.CDS.2925 or ERR2230130.contigs.RAST.CDS.840) or (ERR2230130.contigs.RAST.CDS.2918 or ERR2230130.contigs.RAST.CDS.838) or (ERR2230130.contigs.RAST.CDS.2924 or ERR2230130.contigs.RAST.CDS.839 or ERR2230130.contigs.RAST.CDS.2920 or ERR2230130.contigs.RAST.CDS.1939) or (ERR2230130.contigs.RAST.CDS.836 or ERR2230130.contigs.RAST.CDS.2923 or ERR2230130.contigs.RAST.CDS.2919 or ERR2230130.contigs.RAST.CDS.400)

50. Transport of Glycylleucine by the Apical Pept1 Amino Acid Transporters
   Glycylleucine [extracellular space] + H+ [extracellular space] => Glycylleucine [cytosol] + H+ [cytosol]
   Genes: (ERR2230130.contigs.RAST.CDS.2925 or ERR2230130.contigs.RAST.CDS.840 or ERR2230130.contigs.RAST.CDS.1938) or (ERR2230130.contigs.RAST.CDS.2918 or ERR2230130.contigs.RAST.CDS.838) or (ERR2230130.contigs.RAST.CDS.2924 or ERR2230130.contigs.RAST.CDS.839 or ERR2230130.contigs.RAST.CDS.2920 or ERR2230130.contigs.RAST.CDS.1939) or (ERR2230130.contigs.RAST.CDS.2919 or ERR2230130.contigs.RAST.CDS.2923 or ERR2230130.contigs.RAST.CDS.836 or ERR2230130.contigs.RAST.CDS.400)

51. Glycyl-L-methionine transport via ABC system
   ATP [cytosol] + Glycyl-L-methionine [extracellular space] + H2O [cytosol] => ADP [cytosol] + Glycyl-L-methionine [cytosol] + H+ [cytosol] + phosphate [cytosol]
   Genes: (ERR2230130.contigs.RAST.CDS.2925 or ERR2230130.contigs.RAST.CDS.840 or ERR2230130.contigs.RAST.CDS.1938) or (ERR2230130.contigs.RAST.CDS.838 or ERR2230130.contigs.RAST.CDS.2918) or (ERR2230130.contigs.RAST.CDS.839 or ERR2230130.contigs.RAST.CDS.2924 or ERR2230130.contigs.RAST.CDS.2920 or ERR2230130.contigs.RAST.CDS.1939) or (ERR2230130.contigs.RAST.CDS.2923 or ERR2230130.contigs.RAST.CDS.2919 or ERR2230130.contigs.RAST.CDS.836 or ERR2230130.contigs.RAST.CDS.400)

Subsystem: Transport, extracellular